Xylene degradation in Salmonella paratyphi B (strain ATCC BAA-1250 / SPB7)
Subsystem of Path2Models BMID000000142156, a genome-scale metabolic model of Salmonella paratyphi B (strain ATCC BAA-1250 / SPB7). It holds 4 reactions and 6 genes.
The model assigns no subsystems; reactions are grouped by the KEGG pathway of their KEGG reaction, so a group may be only a fragment of its pathway. Arrows are two-way because the pipeline did not curate directions.

reaction | equation | compartment | EC | gene rule | PMID
MNXR353_i: acetaldehyde:NAD+ oxidoreductase (CoA-acetylating) | H(+) + NADH(2-) + acetyl-CoA(4-) <-> CoA + acetaldehyde + NAD(+) | intracellular | 1.2.1.10 | SPAB_00490 or SPAB_01493 or SPAB_02687 or MetaCyc_GH9O_1491_MONOMER | -
MNXR3606_i: propanal:NAD+ oxidoreductase (CoA-acylating) | H(+) + NADH(2-) + propionyl-CoA(4-) <-> CoA + NAD(+) + propanal | intracellular | 1.2.1.10, 1.2.1.27 | SPAB_01053 | -
MNXR2998_i: R05298 | pyruvate + propanal <-> 4-hydroxy-2-oxohexanoate | intracellular | 4.1.3.-, 4.1.3.39 | - | -
MNXR55808_i: R05297 | 2-Hydroxy-cis-hex-2,4-dienoate + H2O <-> 4-hydroxy-2-oxohexanoate | intracellular | 4.2.1.132, 4.2.1.80 | MetaCyc_GH9O_2444_MONOMER | -

Genes: SPAB_00490, SPAB_01493, SPAB_02687, MetaCyc_GH9O_1491_MONOMER, SPAB_01053, MetaCyc_GH9O_2444_MONOMER